SRR9206305.asm1 (Gibbons-Lab/2021_microbiome_course_data): Transport of unknown mechanism
Organism: an organism or community that the file does not name
7 reactions and 1 gene.
The model file names no subsystems; reactions are grouped by the subsystem or pathway that their identifiers have in BiGG, VMH, KEGG or MetaCyc, so a group may be only a fragment of its pathway.

1. Acetamide transport, extracellular (ADtr)
   Acetamide [extracellular space] => Acetamide [cytosol]

2. AM2Et
   2-Aminoethylphosphonate [extracellular space] => 2-Aminoethylphosphonate [cytosol]

3. Release of biotin across the basolatral membrane (BTNTe)
   Biotin [cytosol] <=> Biotin [extracellular space]

4. DH23t
   2,3-Dihydroxybenzoate [cytosol] + H+ [cytosol] => 2,3-dihydroxybenzoate [extracellular space]

5. HAMt
   Hydroxylamine [extracellular space] => Hydroxylamine [cytosol]

6. IBTOLt
   Isobutanol [cytosol] => Isobutanol [extracellular space]

7. Inorganic phosphate exchange, diffusion (PIt)
   Phosphate [cytosol] => Phosphate [extracellular space]
   Genes: k141_234_73